Cardiolipin Biosynthesis CL(12:0/15:0/20:1(11Z)/25:1(11Z)) (PW006919)

Organism: Saccharomyces cerevisiae S288C
Source: YMDB

Reactions of these enzymes among the pathway's metabolites
1. PA(12:0/15:0) + Hydrogen Ion + Cytidine triphosphate => Pyrophosphate + CDP-DG(12:0/15:0); enzyme: Phosphatidate cytidylyltransferase (CDS1), Phosphatidate cytidylyltransferase, mitochondrial (TAM41)
2. CDP-DG(12:0/15:0) + Glycerol 3-phosphate => PGP(16:0/16:0) + Hydrogen Ion + Cytidine monophosphate; enzyme: CDP-diacylglycerol--glycerol-3-phosphate 3-phosphatidyltransferase (PGS1)
3. PGP(16:0/16:0) + water => phosphate + PG(16:0/16:0); enzyme: Phosphatidylglycerophosphatase GEP4, mitochondrial (GEP4)
4. PG(16:0/16:0) + CDP-DG(20:1(11Z)/25:1(11Z)) => Cytidine monophosphate + Hydrogen Ion + CL(12:0/15:0/20:1(11Z)/25:1(11Z)); enzyme: Cardiolipin synthase (CRD1)
5. CL(12:0/15:0/20:1(11Z)/25:1(11Z)) => 1-MLCL(0:0/16:0/16:0/16:0); enzyme: Cld1p (N1P9W4)
6. 2-MLCL(16:0/16:0/16:0/0:0) => CL(12:0/15:0/20:1(11Z)/25:1(11Z)); enzyme: Taz1p (N1NWI7)

Proteins
Probable 1-acyl-sn-glycerol-3-phosphate acyltransferase (SLC1, YDL052C, P33333); Glycerol-3-phosphate O-acyltransferase 1 (GPT1, YBL011W, P32784); Glycerol-3-phosphate O-acyltransferase 2 (GPT2, YKR067W, P36148); Lysophospholipid acyltransferase (ALE1, YOR175C, Q08548); CDP-diacylglycerol--glycerol-3-phosphate 3-phosphatidyltransferase (PGS1, YCL004W, P25578); Phosphatidate cytidylyltransferase (CDS1, YBR029C, P38221); Cardiolipin synthase (CRD1, YDL142C, Q07560); Lipase 5 (TGL5, YOR081C, Q12043); Lipase 4 (TGL4, YKR089C, P36165); Phosphatidylglycerophosphatase GEP4, mitochondrial (GEP4, YHR100C, P38812); Taz1p (N1NWI7); Cld1p (N1P9W4); Mitochondrial distribution and morphology protein 35 (MDM35, YKL053C-A, O60200); Mitochondrial distribution and morphology protein 10 (MDM10, YAL010C, P18409); Maintenance of mitochondrial morphology protein 1 (MMM1, YLL006W, P41800); Mitochondrial distribution and morphology protein 34 (MDM34, YGL219C, P53083); Phosphatidate cytidylyltransferase, mitochondrial (TAM41, YGR046W, P53230); Protein UPS1, mitochondrial (UPS1, YLR193C, Q05776); Lysophosphatidic acid:oleoyl-CoA acyltransferase 1 (LOA1, YPR139C, Q06508); Mitochondrial distribution and morphology protein 12 (MDM12, YOL009C, Q92328)

Metabolites
Coenzyme A; Glycerol 3-phosphate; Pyrophosphate; LPA(16:0/0:0); Cytidine triphosphate; Palmityl-CoA; Dihydroxyacetone phosphate; Cytidine monophosphate; NADPH; NADP; hexadec-2-enoyl-CoA; palmitoyl-CoA; hydron; water; phosphate; PA(16:0/16:1(9Z)); CL(12:0/15:0/20:1(11Z)/25:1(11Z)); 1-MLCL(0:0/16:0/16:0/16:0); 2-MLCL(16:0/16:0/16:0/0:0); CDP-DG(12:0/15:0); CDP-DG(20:1(11Z)/25:1(11Z)); PA(12:0/15:0); PGP(16:0/16:0); PG(16:0/16:0); Glycerone phosphate